One subsystem of filtered-Reactions.tbl (DriesClose/Validation-PaRMMoSaHN), a genome-scale metabolic model of an organism or community that the file does not name: 24 reactions and 5 genes.

reaction | equation | compartment | EC | gene rule | PMID
L-Leucine:2-oxoglutarate aminotransferase | 2-Oxoglutarate + L-Leucine <-> L-Glutamate + 4MOP | cytosol | 2.6.1.42 | KMAKEL_03075 | -
L-Valine:2-oxoglutarate aminotransferase | 2-Oxoglutarate + L-Valine <-> L-Glutamate + 3-Methyl-2-oxobutanoate | cytosol | 2.6.1.42 | KMAKEL_03075 | -
L-Isoleucine:2-oxoglutarate aminotransferase | 2-Oxoglutarate + L-Isoleucine <-> L-Glutamate + 3MOP | cytosol | 2.6.1.42 | KMAKEL_03075 | -
Butyryl-[acyl-carrier protein]:malonyl-CoA C-acyltransferase(decarboxylating, oxoacyl- and enoyl-reducing) | H+ + NADH + But-2-enoyl-[acyl-carrier protein] -> NAD + Butyryl-ACP | cytosol | 1.3.1.9 | KMAKEL_01520 | -
butyryl-[acyl-carrier protein]:malonyl-[acyl-carrier-protein] C-acyltransferase (decarboxylating) | H+ + Butyryl-ACP + Malonyl-acyl-carrierprotein- -> CO2 + ACP + 3-Oxohexanoyl-[acp] | cytosol | 2.3.1.179, 2.3.1.41 | KMAKEL_15480 or KMAKEL_19550 or KMAKEL_19555 | -
Tetradecanoyl-[acyl-carrier protein]:malonyl-CoA C-acyltransferase(decarboxylating, oxoacyl- and enoyl-reducing) | H+ + NADH + (2E)-Tetradecenoyl-[acp] -> NAD + Myristoyl-ACP | cytosol | 1.3.1.9 | KMAKEL_01520 | -
Tetradecanoyl-[acyl-carrier protein]:malonyl-[acyl-carrier-protein] C-acyltransferase (decarboxylating) | H+ + Myristoyl-ACP + Malonyl-acyl-carrierprotein- -> CO2 + ACP + 3-oxohexadecanoyl-acp | cytosol | 2.3.1.179, 2.3.1.41 | KMAKEL_15480 or KMAKEL_19550 or KMAKEL_19555 | -
Dodecanoyl-[acyl-carrier protein]:malonyl-CoA C-acyltransferase(decarboxylating, oxoacyl- and enoyl-reducing) | H+ + NADH + (2E)-Dodecenoyl-[acp] -> NAD + Dodecanoyl-ACP | cytosol | 1.3.1.9 | KMAKEL_01520 | -
dodecanoyl-[acyl-carrier-protein]:malonyl-[acyl-carrier-protein] C-acyltransferase (decarboxylating) | H+ + Dodecanoyl-ACP + Malonyl-acyl-carrierprotein- -> CO2 + ACP + 3-oxotetradecanoyl-acp | cytosol | 2.3.1.179, 2.3.1.41 | KMAKEL_15480 or KMAKEL_19550 or KMAKEL_19555 | -
Octanoyl-[acyl-carrier protein]:malonyl-CoA C-acyltransferase(decarboxylating, oxoacyl- and enoyl-reducing) | H+ + NADH + (2E)-Octenoyl-[acp] -> NAD + Octanoyl-ACP | cytosol | 1.3.1.9 | KMAKEL_01520 | -
Octanoyl-[acyl-carrier protein]:malonyl-[acyl-carrier-protein] C-acyltransferase (decarboxylating) | H+ + Octanoyl-ACP + Malonyl-acyl-carrierprotein- -> CO2 + 3-oxodecanoyl-acp + ACP | cytosol | 2.3.1.179, 2.3.1.41 | KMAKEL_15480 or KMAKEL_19550 or KMAKEL_19555 | -
Hexanoyl-[acyl-carrier protein]:malonyl-CoA C-acyltransferase(decarboxylating, oxoacyl- and enoyl-reducing) | H+ + NADH + (2E)-Hexenoyl-[acp] -> NAD + Hexanoyl-ACP | cytosol | 1.3.1.9 | KMAKEL_01520 | -
hexanoyl-[acyl-carrier protein]:malonyl-[acyl-carrier-protein] C-acyltransferase (decarboxylating) | H+ + Hexanoyl-ACP + Malonyl-acyl-carrierprotein- -> CO2 + ACP + 3-oxooctanoyl-acp | cytosol | 2.3.1.179, 2.3.1.41 | KMAKEL_15480 or KMAKEL_19550 or KMAKEL_19555 | -
Decanoyl-[acyl-carrier protein]:malonyl-CoA C-acyltransferase(decarboxylating, oxoacyl- and enoyl-reducing) | H+ + NADH + (2E)-Decenoyl-[acp] -> NAD + Decanoyl-ACP | cytosol | 1.3.1.9 | KMAKEL_01520 | -
Decanoyl-[acyl-carrier protein]:malonyl-[acyl-carrier-protein] C-acyltransferase (decarboxylating) | H+ + Decanoyl-ACP + Malonyl-acyl-carrierprotein- -> CO2 + ACP + 3-oxododecanoyl-acp | cytosol | 2.3.1.179, 2.3.1.41 | KMAKEL_15480 or KMAKEL_19550 or KMAKEL_19555 | -
Hexadecanoyl-[acyl-carrier protein]:malonyl-CoA C-acyltransferase(decarboxylating, oxoacyl- and enoyl-reducing) | H+ + NADH + (2E)-Hexadecenoyl-[acp] -> NAD + hexadecanoyl-acp | cytosol | 1.3.1.9 | KMAKEL_01520 | -
Acyl-[acyl-carrier-protein]:malonyl-[acyl-carrier-protein] C-acyltransferase (decarboxylating) | H+ + Malonyl-acyl-carrierprotein- + Acetyl-ACP -> CO2 + ACP + Acetoacetyl-ACP | cytosol | 2.3.1.179, 2.3.1.41 | KMAKEL_15480 or KMAKEL_19550 or KMAKEL_19555 | -
acyl-[acyl-carrier-protein]:NAD+ oxidoreductase | H+ + NADH + trans-2,3-Dehydroacyl-[acyl-carrier protein] -> NAD + Acyl-[acyl-carrier protein] | cytosol | 1.3.1.9 | KMAKEL_01520 | -
rxn07579 | H+ + NADH + (2E)-Octadecenoyl-[acp] -> NAD + Stearoyl-[acyl-carrier protein] | cytosol | 1.3.1.9 | KMAKEL_01520 | -
enoyl-[acyl-carrier-protein] reductase (NADH) (n-C12:1) | H+ + NADH + trans-3-cis-5-dodecenoyl-[acyl-carrier protein] <-> NAD + cis-dodec-5-enoyl-[acyl-carrier protein] | cytosol | 1.3.1.9 | KMAKEL_01520 | -
enoyl-[acyl-carrier-protein] reductase (NADH) (n-C14:1) | H+ + NADH + trans-3-cis-7-myristoleoyl-[acyl-carrier protein] <-> NAD + Tetradecenoyl-ACP | cytosol | 1.3.1.9 | KMAKEL_01520 | -
trans hexadecenoyl-[acp] reductase | H+ + NADH + (2E)-Hexadecenoyl-[acp] -> NAD + Palmitoyl-ACP | cytosol | 1.3.1.9 | KMAKEL_01520 | -
enoyl-[acyl-carrier-protein] reductase (NADH) (n-C16:1) | H+ + NADH + trans-3-cis-9-palmitoleoyl-[acyl-carrier protein] <-> NAD + Hexadecenoyl-ACP | cytosol | 1.3.1.9 | KMAKEL_01520 | -
enoyl-[acyl-carrier-protein] reductase (NADH) (n-C18:1) | H+ + NADH + trans-3-cis-11-vacceoyl-[acyl-carrier protein] <-> NAD + Octadecenoyl-ACP | cytosol | 1.3.1.9 | KMAKEL_01520 | -

Genes: KMAKEL_03075, KMAKEL_01520, KMAKEL_15480, KMAKEL_19550, KMAKEL_19555

Subsystem: even iso-branched-chain fatty acid biosynthesis